One subsystem of Diaphorobacter-nitroreducens (paromita98/RECONSTRUCTION-OF-GENOME-SCALE-METABOLIC-MODEL), a genome-scale metabolic model of Diaphorobacter nitroreducens: 8 reactions and 3 genes.

- Homocysteine + 5-Methyltetrahydrofolate → L-Methionine + Tetrahydrofolate in the cytosol. 5-Methyltetrahydrofolate:L-homocysteine S-methyltransferase (EC 2.1.1.13), no gene assigned.
- ATP + Formate + Tetrahydrofolate → Phosphate + ADP + 10-Formyltetrahydrofolate in the cytosol. Formate:tetrahydrofolate ligase (ADP-forming) (EC 6.3.4.3), no gene assigned.
- H2O + 10-Formyltetrahydrofolate → H+ + Formate + Tetrahydrofolate in the cytosol. 10-Formyltetrahydrofolate amidohydrolase (EC 3.5.1.10), no gene assigned.
- H2O + Glycine + 5-10-Methylenetetrahydrofolate ⇌ L-Serine + Tetrahydrofolate in the cytosol. 5,10-Methylenetetrahydrofolate:glycine hydroxymethyltransferase (EC 2.1.2.1), encoded by NZ_CP016278_1_657454_656216.
- L-Serine + H4MPT → H2O + Glycine + 5,10-Methylenetetrahydromethanopterin in the cytosol. 5,10-methylenetetrahydromethanopterin:glycine hydroxymethyltransferase (EC 2.1.2.1), encoded by NZ_CP016278_1_657454_656216.
- H2O + 5-10-Methenyltetrahydrofolate ⇌ H+ + 10-Formyltetrahydrofolate in the cytosol. 5,10-Methenyltetrahydrofolate 5-hydrolase(decyclizing) (EC 3.5.4.9), encoded by NZ_CP016278_1_1295448_1296290.
- NADP + 5-10-Methylenetetrahydrofolate ⇌ NADPH + 5-10-Methenyltetrahydrofolate in the cytosol. 5,10-methylenetetrahydrofolate:NADP+ oxidoreductase (EC 1.5.1.5), encoded by NZ_CP016278_1_1295448_1296290.
- 5-Methyltetrahydropteroyltri-L-glutamate + Selenohomocysteine ⇌ Tetrahydropteroyltri-L-glutamate + Selenomethionine in the cytosol. 5-methyltetrahydropteroyltri-L-glutamate:L-selenohomocysteine Se-methyltransferase (EC 2.1.1.14), encoded by NZ_CP016278_1_608162_605820.

Genes: NZ_CP016278_1_657454_656216, NZ_CP016278_1_1295448_1296290, NZ_CP016278_1_608162_605820

Subsystem: folate transformations I